Model Exported from COBRA Toolbox (computer-aided-biotech/iMN22HE): Thiamine/Vitamins Cofactor Biosynthesis
Organism: an organism or community that the file does not name
12 reactions and 8 genes.

- S-Adenosyl-L-methionine + 5-amino-1-(5-phospho-D-ribosyl)imidazole -> 2 H+ + L-Methionine + Formate + Carbon monoxide + 4-Amino-2-methyl-5-phosphomethylpyrimidine + 5'-Deoxyadenosine in the cytosol. 5-amino-1-(5-phospho-D-ribosyl)imidazole formate-lyase, encoded by ANME2D_RS02820 or ANME2D_RS09725 or ANME2D_RS16430.
- ATP + 4-Amino-2-methyl-5-phosphomethylpyrimidine <-> ADP + 2-Methyl-4-amino-5-hydroxymethylpyrimidine diphosphate in the cytosol. phosphomethylpyrimidine kinase (EC 2.7.4.7), encoded by ANME2D_RS12335.
- 2-Methyl-4-amino-5-hydroxymethylpyrimidine diphosphate + 2-(2-Carboxy-4-methylthiazol-5-yl)ethyl phosphate -> H+ + Diphosphate + CO2 + Thiamin monophosphate in the cytosol. thiamine phosphate pyrophosphorylase, encoded by ANME2D_RS12335.
- ATP + Thiamin monophosphate -> ADP + Thiamine diphosphate in the cytosol. thiamine phosphate kinase, encoded by ANME2D_RS08630.
- H2O + Thiamin monophosphate -> Phosphate + Thiamin in the cytosol. thiamin phosphatase (EC 3.1.3.2), encoded by ANME2D_RS10920.
- ATP + Thiamin <-> H+ + ADP + Thiamin monophosphate in the cytosol. thiamine kinase (EC 2.7.1.89), encoded by ANME2D_RS11835.
- H+ + 2-Methyl-4-amino-5-hydroxymethylpyrimidine diphosphate + 4-Methyl-5-(2-phosphoethyl)-thiazole <-> Diphosphate + Thiamin monophosphate in the cytosol. thiamine phosphate diphosphorylase (EC 2.5.1.3), encoded by ANME2D_RS12335.
- H2O + Thiamin <-> H+ + 5-(2-Hydroxyethyl)-4-methylthiazole + 4-Amino-5-hydroxymethyl-2-methylpyrimidine in the cytosol. thiaminase (EC 3.5.99.2), no gene assigned.
- ATP + 4-Amino-5-hydroxymethyl-2-methylpyrimidine -> H+ + ADP + 4-Amino-2-methyl-5-phosphomethylpyrimidine in the cytosol. hydroxymethylpyrimidine kinase ATP (EC 2.7.1.49), encoded by ANME2D_RS12335.
- ATP + 5-(2-Hydroxyethyl)-4-methylthiazole -> H+ + ADP + 4-Methyl-5-(2-phosphoethyl)-thiazole in the cytosol. hydroxyethylthiazole kinase (EC 2.7.1.50), encoded by ANME2D_RS01560.
- Nicotinamide adenine dinucleotide + H+ + L-Cysteine + Glycine -> 3 H2O + Nicotinamide + ADP-5-ethyl-4-methylthiazole-2-carboxylate + dehydroalanine in the cytosol. NAD+:glycine ADP-D-ribosyltransferase, no gene assigned.
- H2O + ADP-5-ethyl-4-methylthiazole-2-carboxylate <-> 2 H+ + AMP + 2-(2-Carboxy-4-methylthiazol-5-yl)ethyl phosphate in the cytosol. nudix hydrolase, no gene assigned.

Genes: ANME2D_RS02820, ANME2D_RS09725, ANME2D_RS16430, ANME2D_RS12335, ANME2D_RS08630, ANME2D_RS10920, ANME2D_RS11835, ANME2D_RS01560